Pathway: Novobiocin biosynthesis - Bibersteinia trehalosi USDA-ARS-USMARC-188
KEGG pathway btre00401
Organism: Bibersteinia trehalosi USDA-ARS-USMARC-188 (Prokaryotes > Bacteria > other Gammaproteobacteria > Bibersteinia)
The steps and any description are KEGG's general ones. This genome's genes are matched to them by orthology.
Class: Metabolism > Biosynthesis of other secondary metabolites

Reactions
- L-Tyrosine <=> 3-(4-Hydroxyphenyl)pyruvate. L-Tyrosine + 2-Oxoglutarate <=> 3-(4-Hydroxyphenyl)pyruvate + L-Glutamate (R00734, EC 2.6.1.1, 2.6.1.9). Catalysed by aspartate aminotransferase: F542_9570; histidinol-phosphate aminotransferase: F542_17080, F542_10910.
- Prephenate => 3-(4-Hydroxyphenyl)pyruvate. Prephenate + NAD+ <=> 3-(4-Hydroxyphenyl)pyruvate + CO2 + NADH + H+ (R01728, EC 1.3.1.12). Catalysed by chorismate mutase / prephenate dehydrogenase: F542_7680.
